Carbon fixation pathways in prokaryotes - Serratia fonticola DSM 4576
KEGG pathway sfw00720
Organism: Serratia fonticola DSM 4576 (Prokaryotes > Bacteria > Enterobacteria > Serratia)
Projected from a reference pathway through KEGG orthologs, so not all of it need apply to this organism.
Class: Metabolism > Energy metabolism

Phosphate acetyltransferase-acetate kinase pathway, acetyl-CoA => acetate (module M00579, complete in this genome)
1. Acetyl-CoA <=> Acetyl phosphate. Acetyl-CoA + Orthophosphate <=> CoA + Acetyl phosphate (R00230, EC 2.3.1.8). Catalysed by phosphate acetyltransferase: WN53_25685; putative phosphotransacetylase: WN53_11095.
2. Acetyl phosphate <=> Acetate. ATP + Acetate <=> ADP + Acetyl phosphate (R00315, EC 2.7.2.1). Catalysed by acetate kinase: WN53_25680.

Reductive citrate cycle (Arnon-Buchanan cycle) (module M00173, partly present)
1. Acetyl-CoA => Pyruvate. 2 Reduced ferredoxin + Acetyl-CoA + CO2 + 2 H+ <=> 2 Oxidized ferredoxin + Pyruvate + CoA (R01196, EC 1.2.7.1). Catalysed by pyruvate-ferredoxin/flavodoxin oxidoreductase: WN53_21765. Alternatively: Pyruvate + CoA + Oxidized flavodoxin <=> Acetyl-CoA + CO2 + Reduced flavodoxin (R10866, EC 1.2.8.1). Catalysed by pyruvate-ferredoxin/flavodoxin oxidoreductase: WN53_21765.
2. Pyruvate => Phosphoenolpyruvate. ATP + Pyruvate + H2O <=> AMP + Phosphoenolpyruvate + Orthophosphate (R00199, EC 2.7.9.2). Catalysed by pyruvate, water dikinase: WN53_20055.
3. Phosphoenolpyruvate => Oxaloacetate. Orthophosphate + Oxaloacetate <=> H2O + Phosphoenolpyruvate + CO2 (R00345, EC 4.1.1.31). Catalysed by phosphoenolpyruvate carboxylase: WN53_06955.
4. Oxaloacetate => (S)-Malate. (S)-Malate + NAD+ <=> Oxaloacetate + NADH + H+ (R00342, EC 1.1.1.37). Catalysed by malate dehydrogenase: WN53_10495.
5. (S)-Malate <=> Fumarate. (S)-Malate <=> Fumarate + H2O (R01082, EC 4.2.1.2). Catalysed by fumarate hydratase, class I: WN53_02950; fumarate hydratase, class II: fumC (WN53_20490); fumarate hydratase E: WN53_21685.
6. Fumarate <=> Succinate. Quinone + Succinate <=> Hydroquinone + Fumarate (R02164, EC 1.3.5.1). Catalysed by succinate dehydrogenase flavoprotein subunit: sdhA (WN53_15770); succinate dehydrogenase iron-sulfur subunit: sdhB (WN53_15775); succinate dehydrogenase cytochrome b subunit: WN53_15760; succinate dehydrogenase membrane anchor subunit: sdhD (WN53_15765); succinate dehydrogenase flavoprotein subunit: WN53_10220; succinate dehydrogenase iron-sulfur subunit: WN53_10215; succinate dehydrogenase subunit C: WN53_10210; succinate dehydrogenase subunit D: WN53_10205.
7. Succinate => Succinyl-CoA. ATP + Succinate + CoA <=> ADP + Orthophosphate + Succinyl-CoA (R00405, EC 6.2.1.5). Catalysed by succinyl-CoA synthetase alpha subunit: WN53_15795; succinyl-CoA synthetase beta subunit: sucC (WN53_15790).
8. Succinyl-CoA => 2-Oxoglutarate. Reaction R01197. No gene is listed for this step.
9. 2-Oxoglutarate => Isocitrate. Isocitrate + NADP+ <=> 2-Oxoglutarate + CO2 + NADPH + H+ (R00267, EC 1.1.1.42). Catalysed by isocitrate dehydrogenase: WN53_19510.
10. Isocitrate => cis-Aconitate. Isocitrate <=> cis-Aconitate + H2O (R01900, EC 4.2.1.3). Catalysed by aconitate hydratase: WN53_22055; aconitate hydratase 2 / 2-methylisocitrate dehydratase: WN53_02875.
11. cis-Aconitate => Citrate. Citrate <=> cis-Aconitate + H2O (R01325, EC 4.2.1.3). Catalysed by aconitate hydratase: WN53_22055; aconitate hydratase 2 / 2-methylisocitrate dehydratase: WN53_02875.
12. Citrate => (3S)-Citryl-CoA. Reaction R01322. No gene is listed for this step.
13. (3S)-Citryl-CoA => Oxaloacetate + Acetyl-CoA. Reaction R00354. No gene is listed for this step.

Further reactions
- Acetyl-CoA => Malonyl-CoA. ATP + Acetyl-CoA + HCO3- <=> ADP + Orthophosphate + Malonyl-CoA (R00742, EC 6.4.1.2). Catalysed by acetyl-CoA carboxylase, biotin carboxylase subunit: WN53_05195; acetyl-CoA carboxylase carboxyl transferase subunit alpha: WN53_01665; acetyl-CoA carboxylase carboxyl transferase subunit beta: WN53_25905; acetyl-CoA carboxylase biotin carboxyl carrier protein: WN53_05190.
- Acetoacetyl-CoA => Acetyl-CoA. 2 Acetyl-CoA <=> CoA + Acetoacetyl-CoA (R00238, EC 2.3.1.9). Catalysed by acetyl-CoA C-acetyltransferase: WN53_05600, WN53_05090.
- CO2 => Formate. CO2 + Hydrogen <=> Formate (R12754, EC 1.17.98.5). Catalysed by formate dehydrogenase (hydrogenase) / hydrogen-dependent carbon dioxide reductase: WN53_18420, WN53_18415.
- 10-Formyltetrahydrofolate => 5,10-Methenyltetrahydrofolate. 5,10-Methenyltetrahydrofolate + H2O <=> 10-Formyltetrahydrofolate + H+ (R01655, EC 3.5.4.9). Catalysed by methylenetetrahydrofolate dehydrogenase (NADP+) / methenyltetrahydrofolate cyclohydrolase: WN53_14795.
- 5,10-Methenyltetrahydrofolate => 5,10-Methylenetetrahydrofolate. 5,10-Methylenetetrahydrofolate + NADP+ <=> 5,10-Methenyltetrahydrofolate + NADPH (R01220, EC 1.5.1.5). Catalysed by methylenetetrahydrofolate dehydrogenase (NADP+) / methenyltetrahydrofolate cyclohydrolase: WN53_14795.
- 5,10-Methylenetetrahydrofolate => 5-Methyltetrahydrofolate. 5-Methyltetrahydrofolate + NAD+ <=> 5,10-Methylenetetrahydrofolate + NADH + H+ (R07168, EC 1.5.1.54). Catalysed by methylenetetrahydrofolate reductase (NADH): metF (WN53_06990).
- Acetate => Acetyl-CoA. ATP + Acetate + CoA <=> AMP + Diphosphate + Acetyl-CoA (R00235, EC 6.2.1.1). Catalysed by acetyl-CoA synthetase: WN53_10035.

Modules complete in this genome
- Phosphate acetyltransferase-acetate kinase pathway, acetyl-CoA => acetate (M00579)
